# Biosynthesis of nucleotide sugars - Rickettsia akari
KEGG pathway rak01250
Organism: Rickettsia akari (Prokaryotes > Bacteria > Alphaproteobacteria > Rickettsia)
Genes are placed on KEGG's reference pathway by orthology. The organism may not use every step.
Class: Pathway map

CMP-KDO biosynthesis, ribulose-5P => CMP-KDO (module M00063, partly present):
1. D-Ribulose 5-phosphate => D-Arabinose 5-phosphate. D-Arabinose 5-phosphate <=> D-Ribulose 5-phosphate (R01530, EC 5.3.1.13). Catalysed by arabinose-5-phosphate isomerase: A1C_03555.
2. D-Arabinose 5-phosphate => 3-Deoxy-D-manno-octulosonate 8-phosphate. 3-Deoxy-D-manno-octulosonate 8-phosphate + Orthophosphate <=> Phosphoenolpyruvate + D-Arabinose 5-phosphate + H2O (R03254, EC 2.5.1.55). Catalysed by 2-dehydro-3-deoxyphosphooctonate aldolase (KDO 8-P synthase): A1C_00485.
3. 3-Deoxy-D-manno-octulosonate 8-phosphate => 3-Deoxy-D-manno-octulosonate. Reaction R03350. No gene is listed for this step.
4. 3-Deoxy-D-manno-octulosonate => CMP-3-deoxy-D-manno-octulosonate. CTP + 3-Deoxy-D-manno-octulosonate <=> Diphosphate + CMP-3-deoxy-D-manno-octulosonate (R03351, EC 2.7.7.38). Catalysed by 3-deoxy-manno-octulosonate cytidylyltransferase (CMP-KDO synthetase): A1C_02855.

GDP-Man biosynthesis, Man => GDP-Man (module M01015, partly present):
1. D-Mannose => D-Mannose 6-phosphate. Reaction R01326. No gene is listed for this step.
2. D-Mannose 6-phosphate <=> D-Mannose 1-phosphate (R01818, EC 5.4.2.8). Catalysed by phosphomannomutase: A1C_03535.
3. D-Mannose 1-phosphate => GDP-mannose. GTP + D-Mannose 1-phosphate <=> Diphosphate + GDP-mannose (R00885, EC 2.7.7.13). Catalysed by mannose-1-phosphate guanylyltransferase: A1C_05295.

Further reactions:
N-Acetyl-alpha-D-glucosamine 1-phosphate => UDP-N-acetyl-alpha-D-glucosamine. UTP + N-Acetyl-alpha-D-glucosamine 1-phosphate <=> Diphosphate + UDP-N-acetyl-alpha-D-glucosamine (R00416, EC 2.7.7.23). Catalysed by UDP-N-acetylglucosamine pyrophosphorylase: A1C_04180.
UDP-N-acetyl-alpha-D-glucosamine => UDP-N-acetyl-3-(1-carboxyvinyl)-D-glucosamine. Phosphoenolpyruvate + UDP-N-acetyl-alpha-D-glucosamine <=> UDP-N-acetyl-3-(1-carboxyvinyl)-D-glucosamine + Orthophosphate (R00660, EC 2.5.1.7). Catalysed by UDP-N-acetylglucosamine 1-carboxyvinyltransferase: A1C_04505.
UDP-N-acetyl-3-(1-carboxyvinyl)-D-glucosamine => UDP-N-acetylmuramate. UDP-N-acetylmuramate + NAD+ <=> UDP-N-acetyl-3-(1-carboxyvinyl)-D-glucosamine + NADH + H+ (R03191, EC 1.3.1.98). Catalysed by UDP-N-acetylmuramate dehydrogenase: murB (A1C_01805).
UDP-N-acetyl-3-(1-carboxyvinyl)-D-glucosamine => UDP-N-acetylmuramate. UDP-N-acetylmuramate + NADP+ <=> UDP-N-acetyl-3-(1-carboxyvinyl)-D-glucosamine + NADPH + H+ (R03192, EC 1.3.1.98). Catalysed by UDP-N-acetylmuramate dehydrogenase: murB.
dTDP-4-dehydro-beta-L-rhamnose => dTDP-L-rhamnose. dTDP-L-rhamnose + NADP+ <=> dTDP-4-dehydro-beta-L-rhamnose + NADPH + H+ (R02777, EC 1.1.1.133). Catalysed by dTDP-4-dehydrorhamnose reductase: A1C_02480.
UDP-2-acetamido-2,6-dideoxy-beta-L-talose <=> UDP-N-acetyl-beta-L-fucosamine (R10676, EC 5.1.3.28). Catalysed by UDP-N-acetyl-L-fucosamine synthase: A1C_02490.
UDP-glucose => UDP-glucuronate. UDP-glucose + H2O + 2 NAD+ <=> UDP-glucuronate + 2 NADH + 2 H+ (R00286, EC 1.1.1.22). Catalysed by UDPglucose 6-dehydrogenase: A1C_06055.
UDP-glucose <=> UDP-alpha-D-galactose (R00291, EC 5.1.3.2). Catalysed by UDP-glucose 4-epimerase: A1C_02485.
